A KEGG organism pathway
Organism: Enterobacter lignolyticus SCF1 (Prokaryotes > Bacteria > Enterobacteria > Pluralibacter) (part 3 of 3)
The steps and any description are KEGG's general ones. This genome's genes are matched to them by orthology.

Further reactions:
L-Glutamate 5-semialdehyde <=> L-Glutamyl 5-phosphate. L-Glutamate 5-semialdehyde + Orthophosphate + NADP+ <=> L-Glutamyl 5-phosphate + NADPH + H+ (R03313, EC 1.2.1.41). Catalysed by glutamate-5-semialdehyde dehydrogenase: Entcl_3475.
N-Acetyl-L-glutamate 5-semialdehyde <=> N-Acetyl-L-glutamate 5-phosphate. N-Acetyl-L-glutamate 5-semialdehyde + Orthophosphate + NADP+ <=> N-Acetyl-L-glutamate 5-phosphate + NADPH + H+ (R03443, EC 1.2.1.38). Catalysed by N-acetyl-gamma-glutamyl-phosphate reductase: Entcl_4283.
L-Ornithine <=> Putrescine. L-Ornithine <=> Putrescine + CO2 (R00670, EC 4.1.1.17). Catalysed by ornithine decarboxylase: Entcl_0780, Entcl_3124.
N-Methylputrescine <=> 1-Methylpyrrolinium. N-Methylputrescine + Oxygen + H+ <=> 1-Methylpyrrolinium + Hydrogen peroxide + Ammonia (R04027, EC 1.4.3.21). Catalysed by primary-amine oxidase: Entcl_2424.
S-Adenosylmethioninamine + Putrescine <=> Spermidine. S-Adenosylmethioninamine + Putrescine <=> 5'-Methylthioadenosine + Spermidine (R01920, EC 2.5.1.16). Catalysed by spermidine synthase: Entcl_3605.
sn-Glycerol 3-phosphate <=> Glycerone phosphate. sn-Glycerol 3-phosphate + NAD+ <=> Glycerone phosphate + NADH + H+ (R00842, EC 1.1.1.94). Catalysed by glycerol-3-phosphate dehydrogenase (NAD(P)+): Entcl_0135.
sn-Glycerol 3-phosphate <=> Glycerone phosphate. sn-Glycerol 3-phosphate + NADP+ <=> Glycerone phosphate + NADPH + H+ (R00844, EC 1.1.1.94). Catalysed by glycerol-3-phosphate dehydrogenase (NAD(P)+): Entcl_0135.
sn-Glycerol 3-phosphate <=> Glycerone phosphate. sn-Glycerol 3-phosphate + FAD <=> Glycerone phosphate + FADH2 (R00848, EC 1.1.5.3). Catalysed by glycerol-3-phosphate dehydrogenase: Entcl_0313.
sn-Glycerol 3-phosphate <=> 1-Acyl-sn-glycerol 3-phosphate. sn-Glycerol 3-phosphate + Acyl-CoA <=> 1-Acyl-sn-glycerol 3-phosphate + CoA (R00851, EC 2.3.1.15). Catalysed by glycerol-3-phosphate O-acyltransferase: Entcl_4127.
sn-Glycerol 3-phosphate <=> 1-Acyl-sn-glycerol 3-phosphate. Acyl phosphate + sn-Glycerol 3-phosphate <=> 1-Acyl-sn-glycerol 3-phosphate + Orthophosphate (R12241, EC 2.3.1.275). Catalysed by acyl phosphate:glycerol-3-phosphate acyltransferase: Entcl_0700.
D-Ribulose 5-phosphate <=> D-Xylulose 5-phosphate (R01529, EC 5.1.3.1). Catalysed by ribulose-phosphate 3-epimerase: Entcl_0348, Entcl_3469.
2-Polyprenyl-6-methoxyphenol <=> 2-Polyprenyl-6-methoxy-1,4-benzoquinone. 2-Polyprenyl-6-methoxyphenol + Oxygen <=> 2-Polyprenyl-6-methoxy-1,4-benzoquinone + H2O (R08773, EC 1.14.13.-). Catalysed by 2-octaprenyl-6-methoxyphenol hydroxylase: Entcl_0845.
2-Polyprenyl-6-methoxy-1,4-benzoquinone <=> 2-Polyprenyl-3-methyl-6-methoxy-1,4-benzoquinone. 2-Polyprenyl-6-methoxy-1,4-benzoquinone + S-Adenosyl-L-methionine <=> 2-Polyprenyl-3-methyl-6-methoxy-1,4-benzoquinone + S-Adenosyl-L-homocysteine (R08774). Catalysed by demethylmenaquinone methyltransferase / 2-methoxy-6-polyprenyl-1,4-benzoquinol methylase: Entcl_4203.
2-Polyprenyl-3-methyl-6-methoxy-1,4-benzoquinone <=> 2-Polyprenyl-3-methyl-5-hydroxy-6-methoxy-1,4-benzoquinone. 2-Polyprenyl-3-methyl-6-methoxy-1,4-benzoquinone + Reduced acceptor + Oxygen <=> 2-Polyprenyl-3-methyl-5-hydroxy-6-methoxy-1,4-benzoquinone + Acceptor + H2O (R08775, EC 1.14.13.-). Catalysed by 3-demethoxyubiquinol 3-hydroxylase: Entcl_3143.
D-Fructose 6-phosphate <=> D-Fructose 1,6-bisphosphate. ATP + D-Fructose 6-phosphate <=> ADP + D-Fructose 1,6-bisphosphate (R00756, EC 2.7.1.11). Catalysed by 6-phosphofructokinase 1: Entcl_4346; 6-phosphofructokinase 2: Entcl_2086.
D-Fructose 1,6-bisphosphate <=> Glycerone phosphate + D-Glyceraldehyde 3-phosphate (R01068, EC 4.1.2.13). Catalysed by fructose-bisphosphate aldolase, class II: Entcl_0829, Entcl_4084; fructose-bisphosphate aldolase, class I: Entcl_1601.
D-Glyceraldehyde 3-phosphate <=> Glycerone phosphate (R01015, EC 5.3.1.1). Catalysed by triosephosphate isomerase (TIM): Entcl_0092.
D-Glyceraldehyde 3-phosphate <=> 3-Phospho-D-glyceroyl phosphate. D-Glyceraldehyde 3-phosphate + Orthophosphate + NAD+ <=> 3-Phospho-D-glyceroyl phosphate + NADH + H+ (R01061, EC 1.2.1.12). Catalysed by glyceraldehyde 3-phosphate dehydrogenase (phosphorylating): Entcl_2022, Entcl_2214, Entcl_2615.
D-Glyceraldehyde 3-phosphate + D-Fructose 6-phosphate <=> D-Erythrose 4-phosphate + D-Xylulose 5-phosphate. D-Fructose 6-phosphate + D-Glyceraldehyde 3-phosphate <=> D-Erythrose 4-phosphate + D-Xylulose 5-phosphate (R01067, EC 2.2.1.1). Catalysed by transketolase: Entcl_0820, Entcl_1302, Entcl_1430, Entcl_1431, Entcl_2885, Entcl_2886.
D-Glyceraldehyde 3-phosphate + Sedoheptulose 7-phosphate <=> D-Xylulose 5-phosphate + D-Ribose 5-phosphate. Sedoheptulose 7-phosphate + D-Glyceraldehyde 3-phosphate <=> D-Ribose 5-phosphate + D-Xylulose 5-phosphate (R01641, EC 2.2.1.1). Catalysed by transketolase: Entcl_0820, Entcl_1302, Entcl_1430, Entcl_1431, Entcl_2885, Entcl_2886.
D-Ribose 5-phosphate <=> 5-Phospho-alpha-D-ribose 1-diphosphate. ATP + D-Ribose 5-phosphate <=> AMP + 5-Phospho-alpha-D-ribose 1-diphosphate (R01049, EC 2.7.6.1). Catalysed by ribose-phosphate pyrophosphokinase: Entcl_2042.
D-Ribose 5-phosphate <=> D-Ribulose 5-phosphate (R01056, EC 5.3.1.6). Catalysed by ribose 5-phosphate isomerase A: Entcl_0839.
D-Glyceraldehyde 3-phosphate + Sedoheptulose 7-phosphate <=> D-Erythrose 4-phosphate + D-Fructose 6-phosphate. Sedoheptulose 7-phosphate + D-Glyceraldehyde 3-phosphate <=> D-Erythrose 4-phosphate + D-Fructose 6-phosphate (R08575, EC 2.2.1.2). Catalysed by transaldolase: Entcl_1303, Entcl_3710.
D-Fructose 6-phosphate <=> D-Fructose 1,6-bisphosphate. D-Fructose 1,6-bisphosphate + H2O <=> D-Fructose 6-phosphate + Orthophosphate (R00762, EC 3.1.3.11). Catalysed by fructose-1,6-bisphosphatase II: Entcl_0096, Entcl_0824; fructose-1,6-bisphosphatase I: Entcl_3933.
2-Oxoadipate <=> Glutaryl-CoA. 2-Oxoadipate + CoA + NAD+ <=> Glutaryl-CoA + CO2 + NADH + H+ (R01933, EC 1.2.1.-). Catalysed by dihydrolipoyl dehydrogenase: Entcl_3612; 2-oxoglutarate dehydrogenase E2 component (dihydrolipoamide succinyltransferase): Entcl_3100.
Indole <=> L-Tryptophan. L-Serine + Indole <=> L-Tryptophan + H2O (R00674, EC 4.2.1.20). Catalysed by tryptophan synthase alpha chain: Entcl_2527; tryptophan synthase beta chain: Entcl_2526.
S-Adenosyl-L-methionine <=> S-Adenosylmethioninamine. S-Adenosyl-L-methionine + H+ <=> S-Adenosylmethioninamine + CO2 (R00178, EC 4.1.1.50). Catalysed by S-adenosylmethionine decarboxylase: Entcl_3606.
L-Arginine <=> L-Citrulline. L-Arginine + H2O <=> L-Citrulline + Ammonia (R00552, EC 3.5.3.6). Catalysed by arginine deiminase: Entcl_3899.
L-Arginine <=> Agmatine. L-Arginine <=> Agmatine + CO2 (R00566, EC 4.1.1.19). Catalysed by arginine decarboxylase: Entcl_4052; arginine decarboxylase: Entcl_0817.
Agmatine <=> Putrescine. Agmatine + H2O <=> Putrescine + Urea (R01157, EC 3.5.3.11). Catalysed by agmatinase: Entcl_0818.
Prephenate <=> 3-(4-Hydroxyphenyl)pyruvate. Prephenate + NAD+ <=> 3-(4-Hydroxyphenyl)pyruvate + CO2 + NADH + H+ (R01728, EC 1.3.1.12). Catalysed by chorismate mutase / prephenate dehydrogenase: Entcl_1152.
Isocitrate <=> Oxalosuccinate. Isocitrate + NADP+ <=> Oxalosuccinate + NADPH + H+ (R01899, EC 1.1.1.42). Catalysed by isocitrate dehydrogenase: Entcl_2658.
Oxalosuccinate <=> 2-Oxoglutarate. Oxalosuccinate <=> 2-Oxoglutarate + CO2 (R00268, EC 1.1.1.42). Catalysed by isocitrate dehydrogenase: Entcl_2658.
(S)-Malate <=> Oxaloacetate. (S)-Malate + Quinone <=> Oxaloacetate + Hydroquinone (R00361, EC 1.1.5.4). Catalysed by malate dehydrogenase (quinone): Entcl_1508.
(S)-Malate <=> Fumarate. (S)-Malate <=> Fumarate + H2O (R01082, EC 4.2.1.2). Catalysed by fumarate hydratase D: Entcl_2128; fumarate hydratase, class I: Entcl_1688, Entcl_1727, Entcl_2213; fumarate hydratase, class II: Entcl_2234; fumarate hydratase E: Entcl_0825.
D-Glucose 1-phosphate <=> alpha-D-Glucose 6-phosphate (R00959, EC 5.4.2.2). Catalysed by phosphoglucomutase: Entcl_3127.
alpha-D-Glucose 6-phosphate <=> beta-D-Glucose 6-phosphate (R02739, EC 5.1.3.15, 5.3.1.9). Catalysed by glucose-6-phosphate 1-epimerase: Entcl_2616; glucose-6-phosphate isomerase: Entcl_4141; glucose-6-phosphate isomerase, archaeal: Entcl_3693, Entcl_3694.
beta-D-Glucose 6-phosphate <=> D-Glucono-1,5-lactone 6-phosphate. beta-D-Glucose 6-phosphate + NADP+ <=> D-Glucono-1,5-lactone 6-phosphate + NADPH + H+ (R02736, EC 1.1.1.363, 1.1.1.49). Catalysed by glucose-6-phosphate 1-dehydrogenase: Entcl_1938.
D-Glucono-1,5-lactone 6-phosphate <=> 6-Phospho-D-gluconate. D-Glucono-1,5-lactone 6-phosphate + H2O <=> 6-Phospho-D-gluconate (R02035, EC 3.1.1.31). Catalysed by 6-phosphogluconolactonase: Entcl_3062, Entcl_3920.
6-Phospho-D-gluconate <=> D-Ribulose 5-phosphate. 6-Phospho-D-gluconate + NADP+ <=> D-Ribulose 5-phosphate + CO2 + NADPH + H+ (R01528, EC 1.1.1.44). Catalysed by 6-phosphogluconate dehydrogenase: Entcl_1664.
6-Phospho-D-gluconate <=> D-Ribulose 5-phosphate. 6-Phospho-D-gluconate + NAD+ <=> D-Ribulose 5-phosphate + CO2 + NADH + H+ (R10221, EC 1.1.1.343). Catalysed by 6-phosphogluconate dehydrogenase: Entcl_1664.
beta-D-Glucose 6-phosphate <=> D-Glucono-1,5-lactone 6-phosphate. beta-D-Glucose 6-phosphate + NAD+ <=> D-Glucono-1,5-lactone 6-phosphate + NADH + H+ (R10907, EC 1.1.1.363). Catalysed by glucose-6-phosphate 1-dehydrogenase: Entcl_1938.
alpha-D-Glucose 6-phosphate <=> beta-D-Fructose 6-phosphate (R02740, EC 5.3.1.9). Catalysed by glucose-6-phosphate isomerase: Entcl_4141; glucose-6-phosphate isomerase, archaeal: Entcl_3693, Entcl_3694.
alpha-D-Glucose 6-phosphate <=> D-Fructose 6-phosphate (R13199, EC 5.3.1.9). Catalysed by glucose-6-phosphate isomerase: Entcl_4141; glucose-6-phosphate isomerase, archaeal: Entcl_3693, Entcl_3694.
D-Glucose 1-phosphate <=> D-Glucose 6-phosphate (R08639, EC 5.4.2.2). Catalysed by phosphoglucomutase: Entcl_3127.
D-Glucose 6-phosphate <=> D-Glucose. ATP + D-Glucose <=> ADP + D-Glucose 6-phosphate (R00299, EC 2.7.1.2). Catalysed by glucokinase: Entcl_1357.
D-Glucono-1,5-lactone <=> D-Gluconic acid. D-Glucono-1,5-lactone + H2O <=> D-Gluconic acid (R01519, EC 3.1.1.17). Catalysed by gluconolactonase: Entcl_0164.
D-Gluconic acid <=> 6-Phospho-D-gluconate. ATP + D-Gluconic acid <=> ADP + 6-Phospho-D-gluconate (R01737, EC 2.7.1.12). Catalysed by gluconokinase: Entcl_0304, Entcl_3682.
D-Glucose <=> D-Glucono-1,5-lactone. D-Glucose + Ubiquinone <=> D-Glucono-1,5-lactone + Ubiquinol (R06620, EC 1.1.5.2). Catalysed by quinoprotein glucose dehydrogenase: Entcl_3602.
D-Glucose 6-phosphate <=> D-Fructose 6-phosphate (R00771, EC 5.3.1.9). Catalysed by glucose-6-phosphate isomerase: Entcl_4141; glucose-6-phosphate isomerase, archaeal: Entcl_3693, Entcl_3694.
1D-myo-Inositol 3-phosphate <=> myo-Inositol. 1D-myo-Inositol 3-phosphate + H2O <=> myo-Inositol + Orthophosphate (R01187, EC 3.1.3.25). Catalysed by myo-inositol-1(or 4)-monophosphatase: Entcl_1216.
myo-Inositol <=> 2,4,6/3,5-Pentahydroxycyclohexanone. myo-Inositol + NAD+ <=> 2,4,6/3,5-Pentahydroxycyclohexanone + NADH + H+ (R01183, EC 1.1.1.18). Catalysed by myo-inositol 2-dehydrogenase / D-chiro-inositol 1-dehydrogenase: Entcl_1259.
Starch <=> D-Glucose 1-phosphate. Starch + Orthophosphate <=> Amylose + D-Glucose 1-phosphate (R02111, EC 2.4.1.1). Catalysed by glycogen phosphorylase: Entcl_0312, Entcl_0318, Entcl_2584; 4-alpha-glucanotransferase: Entcl_0319.
Starch <=> Maltose + Dextrin. Starch <=> Dextrin + Maltose (R02112, EC 3.2.1.1). Catalysed by alpha-amylase: Entcl_0170.
Maltodextrin <=> Maltose. Maltodextrin + H2O <=> Maltose (R11262, EC 3.2.1.1). Catalysed by alpha-amylase: Entcl_0170.
alpha,alpha-Trehalose <=> D-Glucose. alpha,alpha-Trehalose + H2O <=> 2 D-Glucose (R00010, EC 3.2.1.28). Catalysed by alpha,alpha-trehalase: Entcl_2006.
L-Homoserine <=> O-Succinyl-L-homoserine. Succinyl-CoA + L-Homoserine <=> CoA + O-Succinyl-L-homoserine (R01777, EC 2.3.1.46). Catalysed by homoserine O-succinyltransferase/O-acetyltransferase: Entcl_4152.
O-Succinyl-L-homoserine <=> Succinate + L-Cystathionine. O-Succinyl-L-homoserine + L-Cysteine <=> L-Cystathionine + Succinate (R03260, EC 2.5.1.48). Catalysed by cystathionine gamma-synthase: Entcl_4335.
Succinate <=> Fumarate. Succinate + NAD+ <=> Fumarate + NADH + H+ (R00402, EC 1.3.1.6). Catalysed by fumarate reductase (NADH): Entcl_1690.
Succinate <=> Succinyl-CoA. ATP + Succinate + CoA <=> ADP + Orthophosphate + Succinyl-CoA (R00405, EC 6.2.1.5). Catalysed by succinyl-CoA synthetase alpha subunit: Entcl_3098; succinyl-CoA synthetase beta subunit: Entcl_3099.
Succinate <=> Fumarate. Quinone + Succinate <=> Hydroquinone + Fumarate (R02164, EC 1.3.5.1). Catalysed by succinate dehydrogenase flavoprotein subunit: Entcl_3103; succinate dehydrogenase iron-sulfur subunit: Entcl_3102; succinate dehydrogenase cytochrome b subunit: Entcl_3105; succinate dehydrogenase membrane anchor subunit: Entcl_3104; succinate dehydrogenase flavoprotein subunit: Entcl_3998; succinate dehydrogenase iron-sulfur subunit: Entcl_3999; succinate dehydrogenase subunit C: Entcl_4000; succinate dehydrogenase subunit D: Entcl_4001, subunit.
L-Threonine <=> Glycine. L-Threonine <=> Glycine + Acetaldehyde (R00751, EC 4.1.2.48). Catalysed by threonine aldolase: Entcl_2920.
L-Threonine <=> 2-Oxobutanoate. L-Threonine <=> 2-Oxobutanoate + Ammonia (R00996, EC 4.3.1.19). Catalysed by threonine dehydratase: Entcl_0581, Entcl_4265.
Penicillin <=> 6-Aminopenicillanate. Penicillin + H2O <=> Carboxylate + 6-Aminopenicillanate (R02170, EC 3.5.1.11). Catalysed by penicillin G amidase: Entcl_3783.
Fe-coproporphyrin III <=> Coproporphyrin III. Fe-coproporphyrin III + 2 H+ <=> Coproporphyrin III + Fe2+ (R11329, EC 4.99.1.9). Catalysed by protoporphyrin/coproporphyrin ferrochelatase: Entcl_3315.
Aminofructose 6-phosphate <=> Iminoerythrose 4-phosphate. Aminofructose 6-phosphate + D-Ribose 5-phosphate <=> Iminoerythrose 4-phosphate + Sedoheptulose 7-phosphate (R06590, EC 2.2.1.1). Catalysed by transketolase: Entcl_0820, Entcl_1302, Entcl_1430, Entcl_1431, Entcl_2885, Entcl_2886.
Cadaverine <=> 5-Aminopentanal. Cadaverine + H2O + Oxygen <=> 5-Aminopentanal + Ammonia + Hydrogen peroxide (R06740, EC 1.4.3.21). Catalysed by primary-amine oxidase: Entcl_2424.
AMP <=> ADP. ATP + AMP <=> 2 ADP (R00127, EC 2.7.4.3). Catalysed by adenylate kinase: Entcl_3316.
IMP <=> 1-(5'-Phosphoribosyl)-5-formamido-4-imidazolecarboxamide. IMP + H2O <=> 1-(5'-Phosphoribosyl)-5-formamido-4-imidazolecarboxamide (R01127, EC 3.5.4.10). Catalysed by phosphoribosylaminoimidazolecarboxamide formyltransferase / IMP cyclohydrolase: Entcl_4153.
IMP <=> Xanthosine 5'-phosphate. IMP + NAD+ + H2O <=> Xanthosine 5'-phosphate + NADH + H+ (R01130, EC 1.1.1.205). Catalysed by IMP dehydrogenase: Entcl_1251.
Xanthosine 5'-phosphate <=> Xanthine. Xanthosine 5'-phosphate + Diphosphate <=> Xanthine + 5-Phospho-alpha-D-ribose 1-diphosphate (R02142, EC 2.4.2.22, 2.4.2.8). Catalysed by hypoxanthine phosphoribosyltransferase: Entcl_3601; xanthine phosphoribosyltransferase: Entcl_3480.
Xanthosine 5'-phosphate <=> Xanthosine. Xanthosine 5'-phosphate + H2O <=> Xanthosine + Orthophosphate (R02719, EC 3.1.3.5). Catalysed by 5'-nucleotidase: Entcl_3140; 5'/3'-nucleotidase: Entcl_0956; 5'-nucleotidase / UDP-sugar diphosphatase: Entcl_3311.
Xanthosine <=> Xanthine. Xanthosine + Orthophosphate <=> Xanthine + alpha-D-Ribose 1-phosphate (R02297, EC 2.4.2.1). Catalysed by purine-nucleoside phosphorylase: Entcl_3784; purine-nucleoside phosphorylase: Entcl_3748; purine/pyrimidine-nucleoside phosphorylase: Entcl_3425.
L-Asparagine <=> L-Aspartate. ATP + L-Aspartate + Ammonia <=> AMP + Diphosphate + L-Asparagine (R00483, EC 6.3.1.1). Catalysed by aspartate--ammonia ligase: Entcl_4409.
L-Asparagine <=> L-Aspartate. L-Asparagine + H2O <=> L-Aspartate + Ammonia (R00485, EC 3.5.1.1). Catalysed by L-asparaginase: Entcl_0799, Entcl_2611; L-asparaginase / beta-aspartyl-peptidase: Entcl_2988.
Sulfate <=> Adenylyl sulfate. ATP + Sulfate <=> Diphosphate + Adenylyl sulfate (R00529, EC 2.7.7.4). Catalysed by sulfate adenylyltransferase subunit 1: Entcl_0949; sulfate adenylyltransferase subunit 2: Entcl_0948.
L-Asparagine <=> L-Aspartate. ATP + L-Aspartate + L-Glutamine + H2O <=> AMP + Diphosphate + L-Asparagine + L-Glutamate (R00578, EC 6.3.5.4). Catalysed by asparagine synthase (glutamine-hydrolysing): Entcl_3141.
N-Acetylornithine <=> L-Ornithine. N-Acetylornithine + H2O <=> Acetate + L-Ornithine (R00669, EC 3.5.1.16). Catalysed by acetylornithine deacetylase: Entcl_4284.
Ethanol <=> Acetaldehyde. Ethanol + NADP+ <=> Acetaldehyde + NADPH + H+ (R00746, EC 1.1.1.2). Catalysed by alcohol/geraniol dehydrogenase (NADP+): Entcl_3879.
Ethanol <=> Acetaldehyde. Ethanol + NAD+ <=> Acetaldehyde + NADH + H+ (R00754, EC 1.1.1.1). Catalysed by S-(hydroxymethyl)glutathione dehydrogenase / alcohol dehydrogenase: Entcl_2245; alcohol dehydrogenase: Entcl_1314; acetaldehyde dehydrogenase / alcohol dehydrogenase: Entcl_2072.
5-Phosphoribosylamine <=> 5-Phospho-alpha-D-ribose 1-diphosphate. 5-Phosphoribosylamine + Diphosphate + L-Glutamate <=> L-Glutamine + 5-Phospho-alpha-D-ribose 1-diphosphate + H2O (R01072, EC 2.4.2.14). Catalysed by amidophosphoribosyltransferase: Entcl_1413.
L-Leucine <=> 4-Methyl-2-oxopentanoate. L-Leucine + 2-Oxoglutarate <=> 4-Methyl-2-oxopentanoate + L-Glutamate (R01090, EC 2.6.1.42). Catalysed by branched-chain amino acid aminotransferase: Entcl_4267.
Butanoyl-CoA <=> Crotonoyl-CoA. Butanoyl-CoA + NAD+ <=> Crotonoyl-CoA + NADH + H+ (R01171, EC 1.3.1.44). Catalysed by enoyl-[acyl-carrier protein] reductase / trans-2-enoyl-CoA reductase (NAD+): Entcl_2163.
alpha-D-Glucose <=> beta-D-Glucose (R01602, EC 5.1.3.3). Catalysed by aldose 1-epimerase: Entcl_1211, Entcl_1246, Entcl_3074.
beta-D-Glucose <=> beta-D-Glucose 6-phosphate. ATP + beta-D-Glucose <=> ADP + beta-D-Glucose 6-phosphate (R01600, EC 2.7.1.2). Catalysed by glucokinase: Entcl_1357.
Apo-[acyl-carrier protein] <=> Acyl-carrier protein. CoA + Apo-[acyl-carrier protein] <=> Adenosine 3',5'-bisphosphate + Acyl-carrier protein (R01625, EC 2.7.8.7). Catalysed by holo-[acyl-carrier protein] synthase: Entcl_1184; enterobactin synthetase component D / holo-[acyl-carrier protein] synthase: Entcl_3212.
alpha-D-Glucose <=> alpha-D-Glucose 6-phosphate. ATP + alpha-D-Glucose <=> ADP + alpha-D-Glucose 6-phosphate (R01786, EC 2.7.1.2). Catalysed by glucokinase: Entcl_1357.
(S)-3-Hydroxybutanoyl-CoA <=> Acetoacetyl-CoA. (S)-3-Hydroxybutanoyl-CoA + NAD+ <=> Acetoacetyl-CoA + NADH + H+ (R01975, EC 1.1.1.35). Catalysed by 3-hydroxyacyl-CoA dehydrogenase / enoyl-CoA hydratase / 3-hydroxybutyryl-CoA epimerase: Entcl_1392; 3-hydroxyacyl-CoA dehydrogenase / enoyl-CoA hydratase / 3-hydroxybutyryl-CoA epimerase / enoyl-CoA isomerase: Entcl_4192.
N-Acetylornithine <=> N-Acetyl-L-glutamate 5-semialdehyde. N-Acetylornithine + 2-Oxoglutarate <=> N-Acetyl-L-glutamate 5-semialdehyde + L-Glutamate (R02283, EC 2.6.1.11). Catalysed by acetylornithine/N-succinyldiaminopimelate aminotransferase: Entcl_0368.
Prunasin <=> Mandelonitrile. Prunasin + H2O <=> Mandelonitrile + D-Glucose (R02558, EC 3.2.1.21). Catalysed by beta-glucosidase: Entcl_1570.
Prunasin <=> Amygdalin. Prunasin + D-Glucose <=> Amygdalin + H2O (R02985, EC 3.2.1.21). Catalysed by beta-glucosidase: Entcl_1570.
(S)-3-Hydroxybutanoyl-CoA <=> Crotonoyl-CoA. (S)-3-Hydroxybutanoyl-CoA <=> Crotonoyl-CoA + H2O (R03026, EC 4.2.1.17). Catalysed by enoyl-CoA hydratase: Entcl_2417; 3-hydroxyacyl-CoA dehydrogenase / enoyl-CoA hydratase / 3-hydroxybutyryl-CoA epimerase: Entcl_1392; 3-hydroxyacyl-CoA dehydrogenase / enoyl-CoA hydratase / 3-hydroxybutyryl-CoA epimerase / enoyl-CoA isomerase: Entcl_4192.
5-Phosphoribosylamine <=> 5'-Phosphoribosylglycinamide. ATP + 5-Phosphoribosylamine + Glycine <=> ADP + Orthophosphate + 5'-Phosphoribosylglycinamide (R04144, EC 6.3.4.13). Catalysed by phosphoribosylamine---glycine ligase: Entcl_4154.
5'-Phosphoribosylglycinamide <=> 5'-Phosphoribosyl-N-formylglycinamide. 10-Formyltetrahydrofolate + 5'-Phosphoribosylglycinamide <=> Tetrahydrofolate + 5'-Phosphoribosyl-N-formylglycinamide (R04325, EC 2.1.2.2). Catalysed by phosphoribosylglycinamide formyltransferase 1: Entcl_1272.
5'-Phosphoribosyl-N-formylglycinamide <=> 2-(Formamido)-N1-(5'-phosphoribosyl)acetamidine. ATP + 5'-Phosphoribosyl-N-formylglycinamide + L-Glutamine + H2O <=> ADP + Orthophosphate + 2-(Formamido)-N1-(5'-phosphoribosyl)acetamidine + L-Glutamate (R04463, EC 6.3.5.3). Catalysed by phosphoribosylformylglycinamidine synthase: Entcl_1190.
2-(Formamido)-N1-(5'-phosphoribosyl)acetamidine <=> Aminoimidazole ribotide. ATP + 2-(Formamido)-N1-(5'-phosphoribosyl)acetamidine <=> ADP + Orthophosphate + Aminoimidazole ribotide (R04208, EC 6.3.3.1). Catalysed by phosphoribosylformylglycinamidine cyclo-ligase: Entcl_1273.
Aminoimidazole ribotide <=> 5-Carboxyamino-1-(5-phospho-D-ribosyl)imidazole. ATP + Aminoimidazole ribotide + HCO3- <=> ADP + Orthophosphate + 5-Carboxyamino-1-(5-phospho-D-ribosyl)imidazole (R07404, EC 6.3.4.18). Catalysed by 5-(carboxyamino)imidazole ribonucleotide synthase: Entcl_3295.
5-Carboxyamino-1-(5-phospho-D-ribosyl)imidazole <=> 1-(5-Phospho-D-ribosyl)-5-amino-4-imidazolecarboxylate (R07405, EC 5.4.99.18). Catalysed by 5-(carboxyamino)imidazole ribonucleotide mutase: Entcl_3294.
1-(5-Phospho-D-ribosyl)-5-amino-4-imidazolecarboxylate <=> 1-(5'-Phosphoribosyl)-5-amino-4-(N-succinocarboxamide)-imidazole. ATP + 1-(5-Phospho-D-ribosyl)-5-amino-4-imidazolecarboxylate + L-Aspartate <=> ADP + Orthophosphate + 1-(5'-Phosphoribosyl)-5-amino-4-(N-succinocarboxamide)-imidazole (R04591, EC 6.3.2.6). Catalysed by phosphoribosylaminoimidazole-succinocarboxamide synthase: Entcl_1292.
1-(5'-Phosphoribosyl)-5-amino-4-(N-succinocarboxamide)-imidazole <=> 1-(5'-Phosphoribosyl)-5-amino-4-imidazolecarboxamide. 1-(5'-Phosphoribosyl)-5-amino-4-(N-succinocarboxamide)-imidazole <=> Fumarate + 1-(5'-Phosphoribosyl)-5-amino-4-imidazolecarboxamide (R04559, EC 4.3.2.2). Catalysed by adenylosuccinate lyase: Entcl_2663.
1-(5'-Phosphoribosyl)-5-amino-4-imidazolecarboxamide <=> 1-(5'-Phosphoribosyl)-5-formamido-4-imidazolecarboxamide. 10-Formyltetrahydrofolate + 1-(5'-Phosphoribosyl)-5-amino-4-imidazolecarboxamide <=> Tetrahydrofolate + 1-(5'-Phosphoribosyl)-5-formamido-4-imidazolecarboxamide (R04560, EC 2.1.2.3). Catalysed by phosphoribosylaminoimidazolecarboxamide formyltransferase / IMP cyclohydrolase: Entcl_4153.
5'-Phosphoribosylglycinamide <=> 5'-Phosphoribosyl-N-formylglycinamide. Formate + ATP + 5'-Phosphoribosylglycinamide <=> ADP + Orthophosphate + 5'-Phosphoribosyl-N-formylglycinamide (R06974, EC 6.3.1.21). Catalysed by phosphoribosylglycinamide formyltransferase 2: Entcl_1941.
(2S,3S)-3-Hydroxy-2-methylbutanoyl-CoA <=> 2-Methylacetoacetyl-CoA. (2S,3S)-3-Hydroxy-2-methylbutanoyl-CoA + NAD+ <=> 2-Methylacetoacetyl-CoA + NADH + H+ (R04203, EC 1.1.1.35). Catalysed by 3-hydroxyacyl-CoA dehydrogenase / enoyl-CoA hydratase / 3-hydroxybutyryl-CoA epimerase: Entcl_1392; 3-hydroxyacyl-CoA dehydrogenase / enoyl-CoA hydratase / 3-hydroxybutyryl-CoA epimerase / enoyl-CoA isomerase: Entcl_4192.
(2S,3S)-3-Hydroxy-2-methylbutanoyl-CoA <=> 2-Methylbut-2-enoyl-CoA. (2S,3S)-3-Hydroxy-2-methylbutanoyl-CoA <=> 2-Methylbut-2-enoyl-CoA + H2O (R04204, EC 4.2.1.17). Catalysed by enoyl-CoA hydratase: Entcl_2417; 3-hydroxyacyl-CoA dehydrogenase / enoyl-CoA hydratase / 3-hydroxybutyryl-CoA epimerase: Entcl_1392; 3-hydroxyacyl-CoA dehydrogenase / enoyl-CoA hydratase / 3-hydroxybutyryl-CoA epimerase / enoyl-CoA isomerase: Entcl_4192.
2-Octaprenyl-6-methoxy-1,4-benzoquinone <=> 2-Octaprenyl-3-methyl-6-methoxy-1,4-benzoquinone. 2-Octaprenyl-6-methoxy-1,4-benzoquinone + S-Adenosyl-L-methionine <=> 2-Octaprenyl-3-methyl-6-methoxy-1,4-benzoquinone + S-Adenosyl-L-homocysteine (R04990). Catalysed by demethylmenaquinone methyltransferase / 2-methoxy-6-polyprenyl-1,4-benzoquinol methylase: Entcl_4203.
2-Octaprenyl-3-methyl-5-hydroxy-6-methoxy-1,4-benzoquinone <=> Ubiquinone-8. 2-Octaprenyl-3-methyl-5-hydroxy-6-methoxy-1,4-benzoquinone + S-Adenosyl-L-methionine <=> Ubiquinone-8 + S-Adenosyl-L-homocysteine (R05614, EC 2.1.1.64). Catalysed by 2-polyprenyl-6-hydroxyphenyl methylase / 3-demethylubiquinone-9 3-methyltransferase: Entcl_1486.
UDP-glucose <=> D-Glucose 1-phosphate. UTP + D-Glucose 1-phosphate <=> Diphosphate + UDP-glucose (R00289, EC 2.7.7.9). Catalysed by UTP--glucose-1-phosphate uridylyltransferase: Entcl_1648, Entcl_2069.
D-Fructose <=> D-Fructose 6-phosphate. ATP + D-Fructose <=> ADP + D-Fructose 6-phosphate (R00760, EC 2.7.1.4). Catalysed by fructokinase: Entcl_3423.
Sucrose <=> D-Fructose. Sucrose + H2O <=> D-Fructose + D-Glucose (R00801, EC 3.2.1.20). Catalysed by alpha-glucosidase: Entcl_2998, Entcl_3416.
UDP-glucose <=> alpha,alpha'-Trehalose 6-phosphate. UDP-glucose + alpha-D-Glucose 6-phosphate <=> UDP + alpha,alpha'-Trehalose 6-phosphate (R02737, EC 2.4.1.15). Catalysed by trehalose 6-phosphate synthase: Entcl_1591.
Enzyme N6-(dihydrolipoyl)lysine + NAD+ <=> Enzyme N6-(lipoyl)lysine + NADH + H+ (R07618, EC 1.8.1.4). Catalysed by dihydrolipoyl dehydrogenase: Entcl_3612.
Sinigrin-6-phosphate + H2O <=> Allyl isothiocyanate + Sulfate + D-Glucose 6-phosphate (R13792, EC 3.2.1.86). Catalysed by 6-phospho-beta-glucosidase: Entcl_0851, Entcl_0991, Entcl_1274, Entcl_3004.

Other genes on the map:
Entcl_0314: Thiosulfate sulfurtransferase [K02439; EC 2.8.1.1]
Entcl_2703: fatty acid/phospholipid synthesis protein PlsX [K03621; EC 2.3.1.274]
Entcl_0543: Sterol-binding domain protein [K24843]

The pathway described above: Biosynthesis of secondary metabolites - Enterobacter lignolyticus SCF1
KEGG pathway esc01110

Modules complete in this genome:
Valine/isoleucine biosynthesis, pyruvate => valine / 2-oxobutanoate => isoleucine (M00019)
Cysteine biosynthesis, serine => cysteine (M00021)
Shikimate pathway, phosphoenolpyruvate + erythrose-4P => chorismate (M00022)
Tryptophan biosynthesis, chorismate => tryptophan (M00023)
Phenylalanine biosynthesis, chorismate => phenylpyruvate => phenylalanine (M00024)
Riboflavin biosynthesis, plants and bacteria, GTP => riboflavin/FMN/FAD (M00125)
Histidine biosynthesis, PRPP => histidine (M00026)
Glyoxylate cycle (M00012)
Menaquinone biosynthesis, chorismate (+ polyprenyl-PP) => menaquinol (M00116)
Ubiquinone biosynthesis, prokaryotes, chorismate (+ polyprenyl-PP) => ubiquinol (M00117)
Pantothenate biosynthesis, valine/L-aspartate => pantothenate (M00119)
Threonine biosynthesis, aspartate => homoserine => threonine (M00018)
Heme biosynthesis, plants and bacteria, glutamate => heme (M00121)
Leucine biosynthesis, 2-oxoisovalerate => 2-oxoisocaproate (M00432)
Siroheme biosynthesis, glutamyl-tRNA => siroheme (M00846)
dTDP-L-Rha biosynthesis, Glc-1P => dTDP-L-Rha (M00793)
Ubiquinone biosynthesis, O2-independent, prokaryotes, chorismate (+ polyprenyl-PP) => ubiquinol (M00989)
